One subsystem of Andres (Talon-Jost/SynCom), a genome-scale metabolic model of an organism or community that the file does not name: 24 reactions and 14 genes.

1. L-Tryptophan:2-oxoglutarate aminotransferase, EC 2.6.1.1, 2.6.1.57, 2.6.1.27
   2-Oxoglutarate + L-Tryptophan ⇌ L-Glutamate + Indolepyruvate  (cytosol)
   Genes: gnl_DSMZ_unitig_0_quiver_consensus_1770582_1769404 or gnl_DSMZ_unitig_0_quiver_consensus_2192522_2191335 or gnl_DSMZ_unitig_0_quiver_consensus_2870166_2871335 or gnl_DSMZ_unitig_0_quiver_consensus_5785634_5786785
   KEGG R00684; MetaNetX MNXR104947

2. L-Phenylalanine:2-oxoglutarate aminotransferase, EC 2.6.1.57
   2-Oxoglutarate + L-Phenylalanine ⇌ L-Glutamate + Phenylpyruvate  (cytosol)
   Genes: gnl_DSMZ_unitig_0_quiver_consensus_1770582_1769404 or gnl_DSMZ_unitig_0_quiver_consensus_2192522_2191335 or gnl_DSMZ_unitig_0_quiver_consensus_2870166_2871335 or gnl_DSMZ_unitig_0_quiver_consensus_5785634_5786785
   MetaNetX MNXR102631

3. 5-Hydroxy-L-tryptophan:2-oxoglutarate aminotransferase, EC 2.6.1.1, 2.6.1.57, 2.6.1.27
   2-Oxoglutarate + 5-Hydroxy-L-tryptophan ⇌ L-Glutamate + 5-Hydroxyindolepyruvate  (cytosol)
   Genes: gnl_DSMZ_unitig_0_quiver_consensus_1770582_1769404 or gnl_DSMZ_unitig_0_quiver_consensus_2192522_2191335 or gnl_DSMZ_unitig_0_quiver_consensus_2870166_2871335 or gnl_DSMZ_unitig_0_quiver_consensus_5785634_5786785
   MetaNetX MNXR107675

4. L-phenylalanine:pyruvate aminotransferase, EC 2.6.1.58
   Pyruvate + L-Phenylalanine ⇌ L-Alanine + Phenylpyruvate  (cytosol)
   MetaNetX MNXR106646

5. L-tyrosine:pyruvate aminotransferase, EC 2.6.1.58
   Pyruvate + L-Tyrosine ⇌ L-Alanine + p-hydroxyphenylpyruvate  (cytosol)

6. phenylpyruvate carboxy-lyase (phenylacetaldehyde-forming), EC 4.1.1.43
   H+ + Phenylpyruvate → CO2 + alpha-Tolualdehyde  (cytosol)
   Genes: gnl_DSMZ_unitig_0_quiver_consensus_2559706_2558714
   MetaNetX MNXR103152

7. Phenylethylalcohol:NAD+ oxidoreductase, EC 1.1.1.1
   NAD + 2-phenylethanol ⇌ H+ + NADH + alpha-Tolualdehyde  (cytosol)
   Genes: gnl_DSMZ_unitig_0_quiver_consensus_1353390_1354496
   KEGG R02611; MetaNetX MNXR95722

8. 3-(indol-3-yl)pyruvate carboxy-lyase [(2-indol-3-yl)acetaldehyde-forming], EC 4.1.1.43
   H+ + Indolepyruvate → CO2 + Indoleacetaldehyde  (cytosol)
   Genes: gnl_DSMZ_unitig_0_quiver_consensus_2559706_2558714
   KEGG R01974; MetaNetX MNXR100837

9. Ethanol:NAD+ oxidoreductase, EC 1.1.1.1
   NAD + Ethanol ⇌ H+ + NADH + Acetaldehyde  (cytosol)
   Genes: gnl_DSMZ_unitig_0_quiver_consensus_1353390_1354496
   KEGG R00754; MetaNetX MNXR95725

10. Glycerol:NAD+ oxidoreductase, EC 1.1.1.21, 1.1.1.139
   NAD + Glycerol ⇌ H+ + NADH + D-Glyceraldehyde  (cytosol)
   Genes: gnl_DSMZ_unitig_0_quiver_consensus_1353390_1354496 or gnl_DSMZ_unitig_0_quiver_consensus_3168040_3167264
   KEGG R01036; MetaNetX MNXR95709

11. Retinol:NAD+ oxidoreductase, EC 1.1.1.105
   NAD + Retinol ⇌ H+ + NADH + Retinal  (cytosol)
   Genes: gnl_DSMZ_unitig_0_quiver_consensus_1353390_1354496 or gnl_DSMZ_unitig_0_quiver_consensus_3530375_3531217 or gnl_DSMZ_unitig_0_quiver_consensus_3532448_3533281
   KEGG R02124; MetaNetX MNXR103439

12. Propane-1,3-diol:NAD+ 1-oxidoreductase, EC 1.1.1.202
   H+ + NADH + Propanal ⇌ NAD + Optal  (cytosol)
   Genes: gnl_DSMZ_unitig_0_quiver_consensus_1269970_1268834 or gnl_DSMZ_unitig_0_quiver_consensus_1353390_1354496 or gnl_DSMZ_unitig_0_quiver_consensus_1581801_1582934 or gnl_DSMZ_unitig_0_quiver_consensus_2678743_2679873 or gnl_DSMZ_unitig_0_quiver_consensus_3471936_3473072 or gnl_DSMZ_unitig_0_quiver_consensus_6373296_6372193
   KEGG R02377; MetaNetX MNXR95727

13. 4-Hydroxyphenylethanol:NAD+ oxidoreductase, EC 1.1.1.1
   NAD + Tyrosol ⇌ H+ + NADH + 4-Hydroxyphenylacetaldehyde  (cytosol)
   Genes: gnl_DSMZ_unitig_0_quiver_consensus_1353390_1354496
   KEGG R04304; MetaNetX MNXR108795

14. rxn03282, EC 1.1.1.1
   NAD + 5beta-Cholestane-3alpha,7alpha,26-triol ⇌ H+ + NADH + 3alpha,7alpha-Dihydroxy-5beta-cholestan-26-al  (cytosol)
   Genes: gnl_DSMZ_unitig_0_quiver_consensus_1353390_1354496
   KEGG R04805; MetaNetX MNXR109129

15. 3,4-Dihydroxyphenylethyleneglycol:NAD+ oxidoreductase, EC 1.1.1.1
   NAD + 3,4-Dihydroxyphenylethyleneglycol ⇌ H+ + NADH + 3,4-Dihydroxymandelaldehyde  (cytosol)
   Genes: gnl_DSMZ_unitig_0_quiver_consensus_1353390_1354496
   KEGG R04880; MetaNetX MNXR94833

16. 3-Methylbutanol:NAD(P) oxidoreductase, EC 1.1.1.1
   NAD + Isoamyl alcohol ⇌ H+ + NADH + 3-Methylbutanal  (cytosol)
   Genes: gnl_DSMZ_unitig_0_quiver_consensus_1353390_1354496
   MetaNetX MNXR95720

17. 1-hydroxymethylnaphthalene:NAD+ oxidoreductase, EC 1.1.1.1
   NAD + 1-Naphthalenemethanol ⇌ H+ + NADH + 1-Naphthaldehyde  (cytosol)
   Genes: gnl_DSMZ_unitig_0_quiver_consensus_1353390_1354496
   KEGG R06917; MetaNetX MNXR110642

18. (2-naphthyl)methanol:NAD+ oxidoreductase, EC 1.1.1.1
   NAD + (2-Naphthyl)methanol ⇌ H+ + NADH + 2-Naphthaldehyde  (cytosol)
   Genes: gnl_DSMZ_unitig_0_quiver_consensus_1353390_1354496
   KEGG R06927; MetaNetX MNXR110652

19. Trichloroethanol:NAD+ oxidoreductase, EC 1.1.1.1
   H+ + NADH + Chloral hydrate → H2O + NAD + Trichloroethanol  (cytosol)
   Genes: gnl_DSMZ_unitig_0_quiver_consensus_1353390_1354496
   KEGG R07105; MetaNetX MNXR110813

20. alcophosphamide:NAD+ oxidoreductase, EC 1.1.1.1
   H+ + NADH + Aldophosphamide ⇌ NAD + Alcophosphamide  (cytosol)
   Genes: gnl_DSMZ_unitig_0_quiver_consensus_1353390_1354496
   KEGG R08281; MetaNetX MNXR111836

21. 2-phenyl-1,3-propanediol monocarbamate:NAD+ oxidoreductase, EC 1.1.1.1
   NAD + 2-Phenyl-1,3-propanediol monocarbamate ⇌ H+ + NADH + 3-Carbamoyl-2-phenylpropionaldehyde  (cytosol)
   Genes: gnl_DSMZ_unitig_0_quiver_consensus_1353390_1354496
   KEGG R08306; MetaNetX MNXR111858

22. 4-hydroxy-5-phenyltetrahydro-1,3-oxazin-2-one:NAD+ oxidoreductase, EC 1.1.1.1
   NAD + 4-Hydroxy-5-phenyltetrahydro-1,3-oxazin-2-one ⇌ H+ + NADH + 5-Phenyl-1,3-oxazinane-2,4-dione  (cytosol)
   Genes: gnl_DSMZ_unitig_0_quiver_consensus_1353390_1354496
   KEGG R08310; MetaNetX MNXR111862

23. trans-3-Chloro-2-propene-1-ol:NAD+ oxidoreductase, EC 1.1.1.1
   NAD + trans-3-Chloro-2-propene-1-ol ⇌ H+ + NADH + 3-Chloroallyl aldehyde  (cytosol)
   Genes: gnl_DSMZ_unitig_0_quiver_consensus_1353390_1354496
   KEGG R05233; MetaNetX MNXR109409

24. cis-3-Chloro-2-propene-1-ol:NAD+ oxidoreductase, EC 1.1.1.1
   NAD + cis-3-Chloro-2-propene-1-ol ⇌ H+ + NADH + cis-3-Chloroallyl aldehyde  (cytosol)
   Genes: gnl_DSMZ_unitig_0_quiver_consensus_1353390_1354496
   KEGG R05234; MetaNetX MNXR109410

Genes: gnl_DSMZ_unitig_0_quiver_consensus_1770582_1769404, gnl_DSMZ_unitig_0_quiver_consensus_2192522_2191335, gnl_DSMZ_unitig_0_quiver_consensus_2870166_2871335, gnl_DSMZ_unitig_0_quiver_consensus_5785634_5786785, gnl_DSMZ_unitig_0_quiver_consensus_1353390_1354496, gnl_DSMZ_unitig_0_quiver_consensus_3168040_3167264, gnl_DSMZ_unitig_0_quiver_consensus_2559706_2558714, gnl_DSMZ_unitig_0_quiver_consensus_3530375_3531217, gnl_DSMZ_unitig_0_quiver_consensus_3532448_3533281, gnl_DSMZ_unitig_0_quiver_consensus_1269970_1268834, gnl_DSMZ_unitig_0_quiver_consensus_1581801_1582934, gnl_DSMZ_unitig_0_quiver_consensus_2678743_2679873, gnl_DSMZ_unitig_0_quiver_consensus_3471936_3473072, gnl_DSMZ_unitig_0_quiver_consensus_6373296_6372193

Subsystem: L-phenylalanine degradation III